Exchange and demand reactions in Bacillus subtilis subsp. subtilis str. 168
Subsystem of TanL1_transposed_filled_constrained (YahyaFarooqi/AntiGEM), a genome-scale metabolic model of Bacillus subtilis subsp. subtilis str. 168. It holds 18 reactions.

Boundary reactions, extracellular space, leaves the system: Acetate; Formate; CO2; Succinate; Glycolate; H2O; Ammonium.
Boundary reactions, extracellular space, enters the system: Iron (Fe3+); D-Glucose; L-Glutamate; Calcium; Citrate; Sulfate; L-Tryptophan; Potassium; Magnesium; O2; Phosphate.